One subsystem of AGORA2 Escherichia coli KTE12, a genome-scale metabolic model of Escherichia coli KTE12, version 2.01: 13 reactions and 21 genes.

1. S-Alkyl-L-cysteine S-oxide alkyl-sulfenate-lyase
   S-Alkyl-L-cysteine S-oxide <=> 2-aminoacrylic acid + Alkyl sulfenate  (cytosol)
   Genes: WP_001315867.1 or WCQ_RS04935

2. Adenosine phosphosulfate reductase (Menaquinol), EC 1.8.4.8
   Menaquinol 8 + Phosphoadenosine phosphosulfate => 2 proton + Menaquinone 8 + adenosine 3,5-bismonophosphate(4-) + Sulfite  (cytosol)
   Genes: 1169332.3.2878_12.peg

3. sulfite reductase (NADPH2), EC 1.8.1.2
   5 proton + 3 Nicotinamide adenine dinucleotide phosphate - reduced + Sulfite => 3 Water + Hydrogen sulfide + 3 Nicotinamide adenine dinucleotide phosphate  (cytosol)
   Genes: 1169332.3.2879_14.peg or 1169332.3.2880_15.peg

4. Thiosulfate thiol sulfurtransferase
   2 Reduced glutathione + thiosulfate(2-) <=> Oxidized glutathione + Hydrogen sulfide + Sulfite  (cytosol)
   Genes: WP_000144565.1

5. Thiosulfate Sulfurtransferase, EC 2.8.1.1
   hydrogen cyanide + thiosulfate(2-) <=> proton + Sulfite + thiocyanate  (cytosol)
   Genes: WCQ_RS03035

6. thiol-containing-reductant:hydroperoxide oxidoreductase
   2 Aryl thiol + Hydroperoxide <=> Water + alcohol + Oxidized thiol-containing reductant (R-S-S-R)  (cytosol)
   Genes: WP_001068682.1

7. S-Methyl-3-phospho-1-thio-D-glycerate phosphohydrolase
   Water + S-Methyl-3-phospho-1-thio-D-glycerate <=> proton + S-Methyl-1-thio-D-glycerate + hydrogenphosphate  (cytosol)
   Genes: WCQ_RS03240 or WP_001031727.1

8. Sulfoacetaldehyde acetyltransferase, EC 2.3.3.15
   hydrogenphosphate + Sulfoacetaldehyde => Acetyl phosphate + proton + Sulfite  (cytosol)
   Genes: WP_001285909.1 or WCQ_RS18395

9. Sulfate adenyltransferase, EC 2.7.7.4
   ATP + GTP + Water + sulfate => 5-adenylyl sulfate(2-) + GDP + hydrogenphosphate + Diphosphate  (cytosol)
   Genes: WCQ_RS06260 and (WCQ_RS06255 or WP_000372108.1)

10. Taurine dioxygenase, EC 1.14.11.17
   2-Oxoglutarate + O2 + Taurine => Aminoacetaldehyde + Carbon dioxide + proton + Sulfite + Succinate  (cytosol)
   Genes: WCQ_RS18240

11. FMN-dependent monooxygenase taurine
   Reduced FMN + O2 + Taurine => Aminoacetaldehyde + FMN + Water + proton + Sulfite  (cytosol)
   Genes: WCQ_RS15335 or WP_000055996.1

12. AMP,sulfite:thioredoxin-disulfide oxidoreductase(adenosine-5-phosphosulfate-forming), EC 1.8.4.10
   Water + Phosphoadenosine phosphosulfate + Reduced thioredoxin => AMP + 2 proton + hydrogenphosphate + Sulfite + Oxidized thioredoxin  (cytosol)
   Genes: unknown gene and WCQ_RS06200

13. Thioredoxin reductase (EC 1.8.1.9)
   proton + Nicotinamide adenine dinucleotide phosphate - reduced + Oxidized thioredoxin <=> Nicotinamide adenine dinucleotide phosphate + Reduced thioredoxin  (cytosol)
   Genes: WP_000537418.1 or WCQ_RS15570

Genes: WP_001315867.1, WCQ_RS04935, 1169332.3.2878_12.peg, WP_001068682.1, WCQ_RS03240, WP_001031727.1, WCQ_RS06200, WP_001285909.1, WCQ_RS18395, WCQ_RS06260, WCQ_RS06255, WP_000372108.1, 1169332.3.2879_14.peg, 1169332.3.2880_15.peg, WCQ_RS18240, WCQ_RS15335, WP_000055996.1, WCQ_RS03035, WP_000537418.1, WCQ_RS15570, WP_000144565.1

Subsystem: Sulfur metabolism